Cardiolipin Biosynthesis CL(18:2(9Z,12Z)/18:0/20:5(5Z,8Z,11Z,14Z,17Z)/22:5(4Z,7Z,10Z,13Z,16Z)) (SMP0217341)

Organism: Homo sapiens
Category: Metabolite Pathway / Metabolic

Summary
Cardiolipin (CL) is an important component of the inner mitochondrial membrane where it constitutes about 20% of the total lipid composition. It is essential for the optimal function of numerous enzymes that are involved in mitochondrial energy metabolism (Wikipedia). Cardiolipin biosynthesis occurs mainly in the mitochondria, but there also exists an alternative synthesis route for CDP-diacylglycerol that takes place in the endoplasmic reticulum. This second route may supplement this pathway. All membrane-localized enzymes are coloured dark green in the image. First, dihydroxyacetone phosphate (or glycerone phosphate) from glycolysis is used by the cytosolic enzyme glycerol-3-phosphate dehydrogenase [NAD(+)] to synthesize sn-glycerol 3-phosphate. Second, the mitochondrial outer membrane enzyme glycerol-3-phosphate acyltransferase esterifies an acyl-group to the sn-1 position of sn-glycerol 3-phosphate to form 1-acyl-sn-glycerol 3-phosphate (lysophosphatidic acid or LPA). Third, the enzyme 1-acyl-sn-glycerol-3-phosphate acyltransferase converts LPA into phosphatidic acid (PA or 1,2-diacyl-sn-glycerol 3-phosphate) by esterifying an acyl-group to the sn-2 position of the glycerol backbone. PA is then transferred to the inner mitochondrial membrane to continue cardiolipin synthesis. Fourth, magnesium-dependent phosphatidate cytidylyltransferase catalyzes the conversion of PA into CDP-diacylglycerol. Fifth, CDP-diacylglycerol--glycerol-3-phosphate 3-phosphatidyltransferase synthesizes phosphatidylglycerophosphate (PGP). Sixth, phosphatidylglycerophosphatase and protein-tyrosine phosphatase dephosphorylates PGP to form phosphatidylglycerol (PG). Last, cardiolipin synthase catalyzes the synthesis of cardiolipin by transferring a phosphatidyl group from a second CDP-diacylglycerol to PG. It requires a divalent metal cation cofactor.

References
PMID 16678169, PMID 21173190, PMID 22409430, PMID 18238778, PMID 16460752, PMID 24549054, PMID 7772607, PMID 14702039, PMID 17974005